One subsystem of R_gnavus (DriesClose/Validation-PaRMMoSaHN), a genome-scale metabolic model of an organism or community that the file does not name: 19 reactions and 3 genes.

- ATP + L-Homoserine -> H+ + ADP + O-Phospho-L-homoserine in the cytosol. ATP:L-homoserine O-phosphotransferase (EC 2.7.1.39), no gene assigned.
- O-Phospho-L-homoserine + Selenocysteine -> Phosphate + Selenocystathionine in the cytosol. O-phosphorylhomoserine:selenocysteine Se-(3-amino-3-carboxypropyl)transferase (EC 2.5.1.48), encoded by BPNJPA_09045 or BPNJPA_14750.
- H2O + Selenocystathionine -> Pyruvate + NH3 + Selenohomocysteine in the cytosol. Selenocystathionine L-homocysteine-lyase (deaminating) (EC 4.4.1.13, 4.4.1.6, 4.4.1.8), encoded by BPNJPA_09045.
- H2O + L-Cystine <-> Pyruvate + NH3 + Thiocysteine in the cytosol. L-Cystine L-Cysteine-lyase (deaminating) (EC 4.4.1.1, 4.2.1.15), encoded by BPNJPA_09045 or BPNJPA_14750.
- 5-Methyltetrahydropteroyltri-L-glutamate + Selenohomocysteine <-> Tetrahydropteroyltri-L-glutamate + Selenomethionine in the cytosol. 5-methyltetrahydropteroyltri-L-glutamate:L-selenohomocysteine Se-methyltransferase (EC 2.1.1.13), encoded by BPNJPA_06765.
- Selenocysteine + O-Acetylhomoserine <-> H+ + Acetate + Selenocystathionine in the cytosol. O-Acetylhomoserine succinate-lyase (adding cysteine) (EC 2.5.1.48), encoded by BPNJPA_09045 or BPNJPA_14750.
- O-Acetyl-L-homoserine + L-Cysteine <-> H+ + Acetate + Cystathionine in the cytosol. O-Acetyl-L-homoserine succinate-lyase (adding cysteine) (EC 2.5.1.48), encoded by BPNJPA_09045 or BPNJPA_14750.
- H2O + Cystathionine -> Pyruvate + NH3 + Homocysteine in the cytosol. Cystathionine L-homocysteine-lyase (deaminating) (EC 4.4.1.13, 4.4.1.6, 4.4.1.8), encoded by BPNJPA_09045.
- Homocysteine + 5-Methyltetrahydropteroyltri-L-glutamate -> L-Methionine + Tetrahydropteroyltri-L-glutamate in the cytosol. 5-Methyltetrahydropteroyltri-L-glutamate:L-homocysteine S-methyltransferase (EC 2.1.1.14), no gene assigned.
- H2S + O-Succinyl-L-homoserine <-> Homocysteine + Succinate in the cytosol. O4-succinyl-L-homoserine:hydrogen sulfide S-(3-amino-3-carboxypropyl)transferase (EC 2.5.1.48), encoded by BPNJPA_09045 or BPNJPA_14750.
- H+ + Cystathionine + Succinate <-> L-Cysteine + O-Succinyl-L-homoserine in the cytosol. O-Succinyl-L-homoserine succinate-lyase (adding cysteine) (EC 2.5.1.48), encoded by BPNJPA_09045 or BPNJPA_14750.
- H2O + L-Cysteine -> H+ + Pyruvate + NH3 + H2S in the cytosol. L-Cysteine hydrogen-sulfide-lyase (deaminating; pyruvate-forming) (EC 4.4.1.1, 4.2.1.15), encoded by BPNJPA_09045 or BPNJPA_14750.
- L-Cysteine + O-Succinyl-L-homoserine <-> H+ + Succinate + (2R)-2-azaniumyl-4-{[(2R)-2-azaniumyl-2-carboxylatoethyl]sulfanyl}butanoate in the cytosol. O-Succinyl-L-homoserine succinate-lyase (adding cysteine) (EC 2.5.1.48), encoded by BPNJPA_09045 or BPNJPA_14750.
- Selenocysteine + O-Succinylhomoserine <-> H+ + Succinate + Selenocystathionine in the cytosol. O4-succinyl-L-homoserine:L-selenocysteine Se-(3-amino-3-carboxypropyl)transferase (EC 2.5.1.48), encoded by BPNJPA_09045 or BPNJPA_14750.
- Selenocysteine + O-Phosphorylhomoserine <-> Phosphate + H+ + Selenocystathionine in the cytosol. O-phosphorylhomoserine:selenocysteine Se-(3-amino-3-carboxypropyl)transferase (EC 2.5.1.48), encoded by BPNJPA_09045 or BPNJPA_14750.
- H2O + (2R)-2-azaniumyl-4-{[(2R)-2-azaniumyl-2-carboxylatoethyl]sulfanyl}butanoate -> Pyruvate + NH3 + Homocysteine in the cytosol. L-cystathionine L-homocysteine-lyase (deaminating; pyruvate-forming) (EC 4.4.1.13, 4.4.1.6, 4.4.1.8), encoded by BPNJPA_09045.
- MTTL + O-Succinyl-L-homoserine -> H+ + L-Methionine + Succinate in the cytosol. O-succinylhomoserine lyase (methanethiol) (EC 2.5.1.48), encoded by BPNJPA_09045 or BPNJPA_14750.
- H2O + H+ + S-Alkyl-L-cysteine -> Pyruvate + NH3 + Alkyl thiol in the cytosol. S-Alkyl-L-cysteine alkylthiol-lyase (deaminating) (EC 4.4.1.13, 4.4.1.6, 4.4.1.8), encoded by BPNJPA_09045.
- H2O + H+ + S-Aryl-L-cysteine -> Pyruvate + NH3 + RSH in the cytosol. RS-CH2-CH(NH3+)COO- thiol-lyase (deaminating) (EC 4.4.1.13, 4.4.1.6, 4.4.1.8), encoded by BPNJPA_09045.

Subsystem: L-methionine biosynthesis II (plants)